Microbial metabolism in diverse environments - Andrographis paniculata (part 1 of 2)
KEGG pathway apan01120
Organism: Andrographis paniculata (Eukaryotes > Plants > Eudicots > Acanthus family)
Derived from the reference map by orthology, which does not show that the pathway is active here.
Class: Pathway map

[Reductive pentose phosphate cycle (Calvin cycle) (module M00165, complete in this genome)]
1. CO2 + D-Ribulose 1,5-bisphosphate <=> 3-Phospho-D-glycerate. D-Ribulose 1,5-bisphosphate + CO2 + H2O <=> 2 3-Phospho-D-glycerate (R00024, EC 4.1.1.39). Catalysed by ribulose-bisphosphate carboxylase large chain: 127261546, rbcL (17097719); ribulose-bisphosphate carboxylase small chain: 127241889, 127241890, 127265599.
2. 3-Phospho-D-glycerate <=> 3-Phospho-D-glyceroyl phosphate. ATP + 3-Phospho-D-glycerate <=> ADP + 3-Phospho-D-glyceroyl phosphate (R01512, EC 2.7.2.3). Catalysed by phosphoglycerate kinase: 127247198, 127252225, 127253314, 127254300.
3. 3-Phospho-D-glyceroyl phosphate <=> D-Glyceraldehyde 3-phosphate. D-Glyceraldehyde 3-phosphate + Orthophosphate + NAD+ <=> 3-Phospho-D-glyceroyl phosphate + NADH + H+ (R01061, EC 1.2.1.12). Catalysed by glyceraldehyde 3-phosphate dehydrogenase (phosphorylating): 127244444, 127245575, 127249762, 127258130, 127263213. Alternatively: D-Glyceraldehyde 3-phosphate + Orthophosphate + NADP+ <=> 3-Phospho-D-glyceroyl phosphate + NADPH + H+ (R01063, EC 1.2.1.13). Catalysed by glyceraldehyde-3-phosphate dehydrogenase (NADP+) (phosphorylating): 127247017, 127257232, 127260377.
4. D-Glyceraldehyde 3-phosphate <=> Glycerone phosphate (R01015, EC 5.3.1.1). Catalysed by triosephosphate isomerase (TIM): 127252690, 127259690, 127262524.
5. D-Glyceraldehyde 3-phosphate + Glycerone phosphate <=> D-Fructose 1,6-bisphosphate. D-Fructose 1,6-bisphosphate <=> Glycerone phosphate + D-Glyceraldehyde 3-phosphate (R01068, EC 4.1.2.13). Catalysed by fructose-bisphosphate aldolase, class I: 127242385, 127249507, 127250802, 127251692, 127260977, 127263463.
6. D-Fructose 1,6-bisphosphate <=> D-Fructose 6-phosphate. D-Fructose 1,6-bisphosphate + H2O <=> D-Fructose 6-phosphate + Orthophosphate (R00762, EC 3.1.3.11). Catalysed by fructose-1,6-bisphosphatase I: 127246945, 127250899, 127252389, 127257108, 127266377.
7. D-Fructose 6-phosphate + D-Glyceraldehyde 3-phosphate <=> D-Erythrose 4-phosphate + D-Xylulose 5-phosphate (R01067, EC 2.2.1.1). Catalysed by transketolase: 127251245, 127260700, 127263025.
8. D-Erythrose 4-phosphate + Glycerone phosphate <=> Sedoheptulose 1,7-bisphosphate. Sedoheptulose 1,7-bisphosphate <=> Glycerone phosphate + D-Erythrose 4-phosphate (R01829, EC 4.1.2.13). Catalysed by fructose-bisphosphate aldolase, class I: 127242385, 127249507, 127250802, 127251692, 127260977, 127263463.
9. From the product of step 7: D-Erythrose 4-phosphate + D-Fructose 6-phosphate <=> Sedoheptulose 7-phosphate + D-Glyceraldehyde 3-phosphate. Sedoheptulose 7-phosphate + D-Glyceraldehyde 3-phosphate <=> D-Erythrose 4-phosphate + D-Fructose 6-phosphate (R08575, EC 2.2.1.2). Catalysed by transaldolase: 127240512, 127245402, 127255434.
10. From the product of step 8: Sedoheptulose 1,7-bisphosphate <=> Sedoheptulose 7-phosphate. Sedoheptulose 1,7-bisphosphate + H2O <=> Sedoheptulose 7-phosphate + Orthophosphate (R01845, EC 3.1.3.37). Catalysed by sedoheptulose-bisphosphatase: 127245142.
11. Sedoheptulose 7-phosphate + D-Glyceraldehyde 3-phosphate <=> D-Ribose 5-phosphate + D-Xylulose 5-phosphate (R01641, EC 2.2.1.1). Catalysed by transketolase: 127251245, 127260700, 127263025.
12. D-Ribose 5-phosphate <=> D-Ribulose 5-phosphate (R01056, EC 5.3.1.6). Catalysed by ribose 5-phosphate isomerase A: 127246347, 127250010, 127261184.
13. From the product of step 11: D-Xylulose 5-phosphate <=> D-Ribulose 5-phosphate. D-Ribulose 5-phosphate <=> D-Xylulose 5-phosphate (R01529, EC 5.1.3.1). Catalysed by ribulose-phosphate 3-epimerase: 127240871, 127258555.
14. D-Ribulose 5-phosphate <=> D-Ribulose 1,5-bisphosphate. ATP + D-Ribulose 5-phosphate <=> ADP + D-Ribulose 1,5-bisphosphate (R01523, EC 2.7.1.19). Catalysed by phosphoribulokinase: 127255644.

[Pentose phosphate pathway (Pentose phosphate cycle) (module M00004, complete in this genome)]
1. beta-D-Glucose 6-phosphate <=> D-Glucono-1,5-lactone 6-phosphate. beta-D-Glucose 6-phosphate + NADP+ <=> D-Glucono-1,5-lactone 6-phosphate + NADPH + H+ (R02736, EC 1.1.1.363, 1.1.1.49). Catalysed by glucose-6-phosphate 1-dehydrogenase: 127241428, 127245700, 127258457, 127260278, 127260939, 127265935. Alternatively: beta-D-Glucose 6-phosphate + NAD+ <=> D-Glucono-1,5-lactone 6-phosphate + NADH + H+ (R10907, EC 1.1.1.363). Catalysed by glucose-6-phosphate 1-dehydrogenase: 127241428, 127245700, 127258457, 127260278, 127260939, 127265935.
2. D-Glucono-1,5-lactone 6-phosphate <=> 6-Phospho-D-gluconate. D-Glucono-1,5-lactone 6-phosphate + H2O <=> 6-Phospho-D-gluconate (R02035, EC 3.1.1.31). Catalysed by 6-phosphogluconolactonase: 127244812, 127256199, 127260127, 127261406, 127264128.
3. 6-Phospho-D-gluconate <=> D-Ribulose 5-phosphate. 6-Phospho-D-gluconate + NADP+ <=> D-Ribulose 5-phosphate + CO2 + NADPH + H+ (R01528, EC 1.1.1.44). Catalysed by 6-phosphogluconate dehydrogenase: 127243163, 127250457, 127258350, 127260699. Alternatively: 6-Phospho-D-gluconate + NAD+ <=> D-Ribulose 5-phosphate + CO2 + NADH + H+ (R10221, EC 1.1.1.343). Catalysed by 6-phosphogluconate dehydrogenase: 127243163, 127250457, 127258350, 127260699.
4. D-Ribulose 5-phosphate <=> D-Xylulose 5-phosphate. Reaction R01529 (127240871, 127258555), as in step 13 of module M00165.
5. From the product of step 3: D-Ribulose 5-phosphate <=> D-Ribose 5-phosphate. Reaction R01056 (127246347, 127250010, 127261184), as in step 12 of module M00165.
6. D-Ribose 5-phosphate + D-Xylulose 5-phosphate <=> Sedoheptulose 7-phosphate + D-Glyceraldehyde 3-phosphate. Reaction R01641 (127251245, 127260700, 127263025), as in step 11 of module M00165.
7. Sedoheptulose 7-phosphate + D-Glyceraldehyde 3-phosphate <=> D-Erythrose 4-phosphate + D-Fructose 6-phosphate. Reaction R08575 (127240512, 127245402, 127255434), as in step 9 of module M00165.
8. D-Erythrose 4-phosphate + D-Xylulose 5-phosphate <=> D-Fructose 6-phosphate + D-Glyceraldehyde 3-phosphate. Reaction R01067 (127251245, 127260700, 127263025), as in step 7 of module M00165.
9. D-Fructose 6-phosphate <=> alpha-D-Glucose 6-phosphate. alpha-D-Glucose 6-phosphate <=> D-Fructose 6-phosphate (R13199, EC 5.3.1.9). Catalysed by glucose-6-phosphate isomerase: 127248280, 127258157.
10. alpha-D-Glucose 6-phosphate <=> beta-D-Glucose 6-phosphate (R02739, EC 5.1.3.15, 5.3.1.9). Catalysed by glucose-6-phosphate 1-epimerase: 127240156, 127242329, 127248484, 127255814, 127257967, 127260347, 127264020, 127265671; glucose-6-phosphate isomerase: 127248280, 127258157.

[C4-dicarboxylic acid cycle, NAD - malic enzyme type (module M00171, complete in this genome)]
1. Phosphoenolpyruvate <=> Oxaloacetate. Orthophosphate + Oxaloacetate <=> H2O + Phosphoenolpyruvate + CO2 (R00345, EC 4.1.1.31). Catalysed by phosphoenolpyruvate carboxylase: 127240407, 127261393, 127265902, 127266159.
2. Oxaloacetate <=> L-Aspartate. L-Aspartate + 2-Oxoglutarate <=> Oxaloacetate + L-Glutamate (R00355, EC 2.6.1.1). Catalysed by aspartate aminotransferase, cytoplasmic: 127243477, 127263757; aspartate aminotransferase, mitochondrial: 127254163.
3. L-Aspartate <=> Oxaloacetate. Reaction R00355 (127243477, 127263757, 127254163), as in step 2 of module M00171.
4. Oxaloacetate <=> (S)-Malate. (S)-Malate + NAD+ <=> Oxaloacetate + NADH + H+ (R00342, EC 1.1.1.37). Catalysed by malate dehydrogenase: 127249400, 127249931, 127250221, 127256399; malate dehydrogenase: 127240918, 127247594, 127252787, 127257792, 127262623, 127266056.
5. (S)-Malate <=> Pyruvate. (S)-Malate + NAD+ <=> Pyruvate + CO2 + NADH + H+ (R00214, EC 1.1.1.39). Catalysed by malate dehydrogenase (decarboxylating): 127255177, 127261055.
6. Pyruvate <=> L-Alanine. L-Alanine + 2-Oxoglutarate <=> Pyruvate + L-Glutamate (R00258, EC 2.6.1.2). Catalysed by alanine transaminase: 127243294, 127262870; glutamate--glyoxylate aminotransferase: 127245394.
7. L-Alanine <=> Pyruvate. Reaction R00258 (127243294, 127262870, 127245394), as in step 6 of module M00171.
8. Pyruvate <=> Phosphoenolpyruvate. ATP + Pyruvate + Orthophosphate <=> AMP + Phosphoenolpyruvate + Diphosphate (R00206, EC 2.7.9.1). Catalysed by pyruvate, orthophosphate dikinase: 127248442, 127249340.

[C4-dicarboxylic acid cycle, NADP - malic enzyme type (module M00172, complete in this genome)]
1. Phosphoenolpyruvate <=> Oxaloacetate. Reaction R00345 (127240407, 127261393, 127265902, 127266159), as in step 1 of module M00171.
2. Oxaloacetate <=> (S)-Malate. (S)-Malate + NADP+ <=> Oxaloacetate + NADPH + H+ (R00343, EC 1.1.1.82). Catalysed by malate dehydrogenase (NADP+): 127251305.
3. (S)-Malate <=> Pyruvate + CO2. (S)-Malate + NADP+ <=> Pyruvate + CO2 + NADPH + H+ (R00216, EC 1.1.1.40). Catalysed by malate dehydrogenase (oxaloacetate-decarboxylating)(NADP+): 127240250, 127243327, 127243364, 127252176, 127265516.
4. Pyruvate <=> Phosphoenolpyruvate. Reaction R00206 (127248442, 127249340), as in step 8 of module M00171.

[Assimilatory nitrate reduction, nitrate => ammonia (module M00531, complete in this genome)]
1. Nitrate <=> Nitrite. Nitrite + NAD+ + H2O <=> Nitrate + NADH + H+ (R00794, EC 1.7.1.1, 1.7.1.2). Catalysed by nitrate reductase (NAD(P)H): 127246988, 127257112. Alternatively: Nitrite + NADP+ + H2O <=> Nitrate + NADPH + H+ (R00796, EC 1.7.1.2, 1.7.1.3). Catalysed by nitrate reductase (NAD(P)H): 127246988, 127257112.
2. Nitrite <=> Ammonia. Ammonia + 2 H2O + 6 Oxidized ferredoxin <=> Nitrite + 6 Reduced ferredoxin + 6 H+ (R00790, EC 1.7.7.1). Catalysed by ferredoxin-nitrite reductase: 127254571, 127262223.

[Further reactions]
Acetyl-CoA <=> Malonyl-CoA. ATP + Acetyl-CoA + HCO3- <=> ADP + Orthophosphate + Malonyl-CoA (R00742, EC 6.4.1.2). Catalysed by acetyl-CoA carboxylase, biotin carboxylase subunit: 127261182; acetyl-CoA carboxylase carboxyl transferase subunit beta: 127261495; acetyl-CoA carboxylase biotin carboxyl carrier protein: 127243979, 127263196, 127266375; acetyl-CoA carboxylase / biotin carboxylase 1: 127246990.
3-Hydroxypropionyl-CoA <=> Propenoyl-CoA. 3-Hydroxypropionyl-CoA <=> Propenoyl-CoA + H2O (R03045, EC 4.2.1.17). Catalysed by enoyl-CoA hydratase: 127249103.
Succinate <=> Fumarate. Quinone + Succinate <=> Hydroquinone + Fumarate (R02164, EC 1.3.5.1). Catalysed by succinate dehydrogenase (ubiquinone) flavoprotein subunit: 127240313, 127258235; succinate dehydrogenase (ubiquinone) iron-sulfur subunit: 127241930, 127242097, 127260282.
Fumarate <=> (S)-Malate. (S)-Malate <=> Fumarate + H2O (R01082, EC 4.2.1.2). Catalysed by fumarate hydratase, class II: 127258805.
Succinate semialdehyde <=> 4-Hydroxybutanoic acid. 4-Hydroxybutanoic acid + NADP+ <=> Succinate semialdehyde + H+ + NADPH (R09281, EC 1.1.1.-). Catalysed by glyoxylate/succinic semialdehyde reductase: 127243143, 127252640, 127253725.
Crotonoyl-CoA <=> (S)-3-Hydroxybutanoyl-CoA. (S)-3-Hydroxybutanoyl-CoA <=> Crotonoyl-CoA + H2O (R03026, EC 4.2.1.17). Catalysed by enoyl-CoA hydratase: 127249103.
Acetoacetyl-CoA <=> Acetyl-CoA. 2 Acetyl-CoA <=> CoA + Acetoacetyl-CoA (R00238, EC 2.3.1.9). Catalysed by acetyl-CoA C-acetyltransferase: 127247512, 127247588.
2-Oxoglutarate <=> Isocitrate. Isocitrate + NADP+ <=> 2-Oxoglutarate + CO2 + NADPH + H+ (R00267, EC 1.1.1.42). Catalysed by isocitrate dehydrogenase: 127242154, 127253427, 127258091.
Isocitrate <=> cis-Aconitate. Isocitrate <=> cis-Aconitate + H2O (R01900, EC 4.2.1.3). Catalysed by aconitate hydratase: 127248031, 127265905.
cis-Aconitate <=> Citrate. Citrate <=> cis-Aconitate + H2O (R01325, EC 4.2.1.3). Catalysed by aconitate hydratase: 127248031, 127265905.
Citrate <=> Acetyl-CoA. ATP + Citrate + CoA <=> ADP + Orthophosphate + Acetyl-CoA + Oxaloacetate (R00352, EC 2.3.3.8). Catalysed by ATP citrate (pro-S)-lyase: 127249542, 127260898, 127261776, 127266447.
Oxaloacetate + Acetyl-CoA <=> Citrate. Citrate + CoA <=> Acetyl-CoA + H2O + Oxaloacetate (R00351, EC 2.3.3.1). Catalysed by citrate synthase: 127247500, 127261857.
Isocitrate <=> Oxalosuccinate. Isocitrate + NADP+ <=> Oxalosuccinate + NADPH + H+ (R01899, EC 1.1.1.42). Catalysed by isocitrate dehydrogenase: 127242154, 127253427, 127258091.
Oxalosuccinate <=> 2-Oxoglutarate. Oxalosuccinate <=> 2-Oxoglutarate + CO2 (R00268, EC 1.1.1.42). Catalysed by isocitrate dehydrogenase: 127242154, 127253427, 127258091.
2-Oxoglutarate <=> L-Glutamate. L-Glutamate + NADP+ + H2O <=> 2-Oxoglutarate + Ammonia + NADPH + H+ (R00248, EC 1.4.1.3, 1.4.1.4). Catalysed by glutamate dehydrogenase (NAD(P)+): 127245960, 127256458; glutamate dehydrogenase (NADP+): 127254293.
Delta1-Piperideine-2-carboxylate <=> L-Pipecolate. L-Pipecolate + NADP+ <=> Delta1-Piperideine-2-carboxylate + NADPH + H+ (R02203, EC 1.5.1.1). Catalysed by 1-piperideine-2-carboxylate/1-pyrroline-2-carboxylate reductase [NAD(P)H]: 127244728.
2-Oxoadipate <=> (R)-2-Hydroxyglutarate. 2-Oxoadipate + Oxygen <=> (R)-2-Hydroxyglutarate + CO2 (R13011, EC 1.13.11.93). Catalysed by 2-oxoadipate dioxygenase/decarboxylase: 127245593.
Glycine <=> L-Serine. 5,10-Methylenetetrahydrofolate + Glycine + H2O <=> Tetrahydrofolate + L-Serine (R00945, EC 2.1.2.1). Catalysed by glycine hydroxymethyltransferase: 127243527, 127248353, 127249197, 127260930, 127261064, 127262296.
L-Serine <=> Hydroxypyruvate. L-Serine + Glyoxylate <=> Hydroxypyruvate + Glycine (R00588, EC 2.6.1.45). Catalysed by alanine-glyoxylate transaminase / serine-glyoxylate transaminase / serine-pyruvate transaminase: 127244022.
Hydroxypyruvate <=> D-Glycerate. D-Glycerate + NAD+ <=> Hydroxypyruvate + NADH + H+ (R01388, EC 1.1.1.29, 1.1.1.81). Catalysed by glycerate dehydrogenase: 127252679; glyoxylate/hydroxypyruvate reductase: 127240095, 127252561, 127255990.
2-Phospho-D-glycerate <=> Phosphoenolpyruvate. 2-Phospho-D-glycerate <=> Phosphoenolpyruvate + H2O (R00658, EC 4.2.1.11). Catalysed by enolase 1/2/3: 127239283, 127239516, 127250866, 127252139, 127257658, 127257765, 127263726.
5-Carboxy-2-pentenoyl-CoA <=> (3S)-3-Hydroxyadipyl-CoA. 5-Carboxy-2-pentenoyl-CoA + H2O <=> (3S)-3-Hydroxyadipyl-CoA (R06942, EC 4.2.1.17). Catalysed by enoyl-CoA hydratase: 127249103.
(3S)-3-Hydroxyadipyl-CoA <=> 3-Oxoadipyl-CoA. (3S)-3-Hydroxyadipyl-CoA + NAD+ <=> 3-Oxoadipyl-CoA + NADH + H+ (R06941, EC 1.1.1.157). Catalysed by 3-hydroxybutyryl-CoA dehydrogenase: 127249859.
Acetate <=> Acetyl-CoA. ATP + Acetate + CoA <=> AMP + Diphosphate + Acetyl-CoA (R00235, EC 6.2.1.1). Catalysed by acetyl-CoA synthetase: 127243002; acetate/butyrate---CoA ligase: 127249126.
Formate + Tetrahydrofolate <=> 10-Formyltetrahydrofolate. Tetrahydrofolate + Formate + ATP <=> ADP + Orthophosphate + 10-Formyltetrahydrofolate (R00943, EC 6.3.4.3). Catalysed by formate--tetrahydrofolate ligase: 127258868.
10-Formyltetrahydrofolate <=> 5,10-Methenyltetrahydrofolate. 5,10-Methenyltetrahydrofolate + H2O <=> 10-Formyltetrahydrofolate + H+ (R01655, EC 3.5.4.9). Catalysed by methylenetetrahydrofolate dehydrogenase (NADP+) / methenyltetrahydrofolate cyclohydrolase: 127251024, 127251724, 127262701.
5,10-Methenyltetrahydrofolate <=> 5,10-Methylenetetrahydrofolate. 5,10-Methylenetetrahydrofolate + NADP+ <=> 5,10-Methenyltetrahydrofolate + NADPH (R01220, EC 1.5.1.5). Catalysed by methylenetetrahydrofolate dehydrogenase (NADP+) / methenyltetrahydrofolate cyclohydrolase: 127251024, 127251724, 127262701.
5,10-Methylenetetrahydrofolate <=> 5-Methyltetrahydrofolate. 5-Methyltetrahydrofolate + NAD+ <=> 5,10-Methylenetetrahydrofolate + NADH + H+ (R07168, EC 1.5.1.54). Catalysed by methylenetetrahydrofolate reductase (NADH): 127242638.
(2R)-3-Sulfolactate <=> 3-Sulfopyruvate. (2R)-3-Sulfolactate + NAD+ <=> 3-Sulfopyruvate + NADH + H+ (R07136, EC 1.1.1.37). Catalysed by malate dehydrogenase: 127249400, 127249931, 127250221, 127256399; malate dehydrogenase: 127240918, 127247594, 127252787, 127257792, 127262623, 127266056.
L-Aspartate <=> 4-Phospho-L-aspartate. ATP + L-Aspartate <=> ADP + 4-Phospho-L-aspartate (R00480, EC 2.7.2.4). Catalysed by aspartate kinase: 127241474, 127258011; bifunctional aspartokinase / homoserine dehydrogenase 1: 127256971.
4-Phospho-L-aspartate <=> L-Aspartate 4-semialdehyde. L-Aspartate 4-semialdehyde + Orthophosphate + NADP+ <=> 4-Phospho-L-aspartate + NADPH + H+ (R02291, EC 1.2.1.11). Catalysed by aspartate-semialdehyde dehydrogenase: 127261424.
3-Oxopropanoate <=> Acetyl-CoA. 3-Oxopropanoate + CoA + NAD+ <=> Acetyl-CoA + CO2 + NADH + H+ (R00705, EC 1.2.1.18, 1.2.1.27). Catalysed by malonate-semialdehyde dehydrogenase (acetylating) / methylmalonate-semialdehyde dehydrogenase: 127259550, 127262497.
3-Oxopropanoate <=> Acetyl-CoA. 3-Oxopropanoate + CoA + NADP+ <=> Acetyl-CoA + CO2 + NADPH + H+ (R00706, EC 1.2.1.18). Catalysed by malonate-semialdehyde dehydrogenase (acetylating) / methylmalonate-semialdehyde dehydrogenase: 127259550, 127262497.
D-Fructose 6-phosphate <=> D-Fructose 1,6-bisphosphate. ATP + D-Fructose 6-phosphate <=> ADP + D-Fructose 1,6-bisphosphate (R00756, EC 2.7.1.11). Catalysed by 6-phosphofructokinase 1: 127239517, 127243396, 127248888, 127249975, 127250378, 127252113, 127255661, 127256457.
Oxaloacetate <=> Phosphoenolpyruvate. ATP + Oxaloacetate <=> ADP + Phosphoenolpyruvate + CO2 (R00341, EC 4.1.1.49). Catalysed by phosphoenolpyruvate carboxykinase (ATP): 127241944, 127248908, 127265072.
Sulfate <=> Adenylyl sulfate. ATP + Sulfate <=> Diphosphate + Adenylyl sulfate (R00529, EC 2.7.7.4). Catalysed by 3'-phosphoadenosine 5'-phosphosulfate synthase: 127245602, 127249132, 127250671.
Adenylyl sulfate <=> 3'-Phosphoadenylyl sulfate. ATP + Adenylyl sulfate <=> ADP + 3'-Phosphoadenylyl sulfate (R00509, EC 2.7.1.25). Catalysed by adenylylsulfate kinase: 127240751, 127248749, 127259623; 3'-phosphoadenosine 5'-phosphosulfate synthase: 127245602, 127249132, 127250671.
Sulfite <=> Hydrogen sulfide. Hydrogen sulfide + 6 Oxidized ferredoxin + 3 H2O <=> Sulfite + 6 Reduced ferredoxin + 6 H+ (R00859, EC 1.8.7.1). Catalysed by sulfite reductase (ferredoxin): 127244075, 127258737.
Acetaldehyde <=> Acetate. Acetaldehyde + NAD+ + H2O <=> Acetate + NADH + H+ (R00710, EC 1.2.1.3). Catalysed by aldehyde dehydrogenase (NAD+): 127242822, 127246638, 127248543, 127248550, 127249101, 127255186, 127257148, 127259134, 127261724; aldehyde dehydrogenase family 7 member A1: 127240224.
Glycolate <=> Glyoxylate. Glycolate + NADP+ <=> Glyoxylate + NADPH + H+ (R00465, EC 1.1.1.79). Catalysed by glyoxylate/hydroxypyruvate reductase: 127240095, 127252561, 127255990; glyoxylate/succinic semialdehyde reductase: 127243143, 127252640, 127253725.
Glycolate <=> Glyoxylate. Glycolate + Oxygen <=> Glyoxylate + Hydrogen peroxide (R00475, EC 1.1.3.15). Catalysed by (S)-2-hydroxy-acid oxidase: 127247467, 127254111.
Glycolate <=> Glyoxylate. Glycolate + NAD+ <=> Glyoxylate + NADH + H+ (R00717, EC 1.1.1.29). Catalysed by glycerate dehydrogenase: 127252679.
3-Hydroxypropanoate <=> 3-Oxopropanoate. 3-Hydroxypropanoate + NAD+ <=> 3-Oxopropanoate + NADH + H+ (R01608, EC 1.1.1.59). Catalysed by 3-hydroxyisobutyrate/3-hydroxypropionate dehydrogenase: 127249660.
Succinate <=> Succinyl-CoA. ITP + Succinate + CoA <=> IDP + Orthophosphate + Succinyl-CoA (R00727, EC 6.2.1.4). Catalysed by succinyl-CoA synthetase alpha subunit: 127241514, 127245095; succinyl-CoA synthetase beta subunit: 127242906, 127258772.
Fumarate + Acetoacetate <=> 4-Fumarylacetoacetate. Acetoacetate + Fumarate <=> 4-Fumarylacetoacetate + H2O (R01364, EC 3.7.1.2). Catalysed by fumarylacetoacetase: 127249911.
(S)-Malate <=> Glyoxylate. (S)-Malate + CoA <=> Acetyl-CoA + H2O + Glyoxylate (R00472, EC 2.3.3.9). Catalysed by malate synthase: 127240909, 127243181.
Pyruvate <=> Phosphoenolpyruvate. ATP + Pyruvate <=> ADP + Phosphoenolpyruvate (R00200, EC 2.7.1.40). Catalysed by pyruvate kinase: 127239538, 127241299, 127244951, 127249196, 127250265, 127250860, 127251755, 127253704, 127256227, 127257063, 127259223, 127259374, 127259616, 127259997.
Pyruvate <=> Acetyl-CoA. Pyruvate + CoA + NAD+ <=> Acetyl-CoA + CO2 + NADH + H+ (R00209, EC 1.2.1.104). Catalysed by pyruvate dehydrogenase E1 component subunit alpha: 127241839, 127245668, 127252854, 127263672; pyruvate dehydrogenase E1 component subunit beta: 127243594, 127245307, 127249492, 127254364, 127254495, 127263137, 127266643; dihydrolipoyl dehydrogenase: 127250125, 127250682, 127261244; pyruvate dehydrogenase E2 component (dihydrolipoyllysine-residue acetyltransferase): 127243808, 127245408, 127253992, 127256975.
(S)-3-Hydroxybutanoyl-CoA <=> Acetoacetyl-CoA. (S)-3-Hydroxybutanoyl-CoA + NADP+ <=> Acetoacetyl-CoA + NADPH + H+ (R01976, EC 1.1.1.157). Catalysed by 3-hydroxybutyryl-CoA dehydrogenase: 127249859.
L-Glutamate <=> L-Glutamine. 2 L-Glutamate + 2 Oxidized ferredoxin <=> L-Glutamine + 2-Oxoglutarate + 2 Reduced ferredoxin + 2 H+ (R00021, EC 1.4.7.1). Catalysed by glutamate synthase (ferredoxin): 127256579.
L-Glutamate <=> L-Glutamine. 2 L-Glutamate + NAD+ <=> L-Glutamine + 2-Oxoglutarate + NADH + H+ (R00093, EC 1.4.1.14). Catalysed by glutamate synthase (NADH): 127256298, 127259584.
L-Glutamate <=> 2-Oxoglutarate. L-Glutamate + NAD+ + H2O <=> 2-Oxoglutarate + Ammonia + NADH + H+ (R00243, EC 1.4.1.3). Catalysed by glutamate dehydrogenase (NAD(P)+): 127245960, 127256458.
